One subsystem of SRR9220658.asm1 (Gibbons-Lab/2021_microbiome_course_data), a genome-scale metabolic model of an organism or community that the file does not name: 20 reactions and 13 genes.
The model file names no subsystems; reactions are grouped by the subsystem or pathway that their identifiers have in BiGG, VMH, KEGG or MetaCyc, so a group may be only a fragment of its pathway.

reaction | equation | compartment | EC | gene rule | PMID
Betaine-aldehyde dehydrogenase | Betaine aldehyde + H2O + NADP+ => Glycine betaine + 2 H+ + NADPH | cytosol | 1.2.1.8 | k141_203_178 | -
Glycine betaine demethylase | Glycine betaine + H2O + O2 => N,N-Dimethylglycine + Formaldehyde + Hydrogen peroxide | cytosol | - | k141_123_70 | -
Dimethylglycine dehydrogenase | N,N-Dimethylglycine + H2O + NAD+ <=> Formaldehyde + H+ + NADH + Sarcosine | cytosol | - | k141_161_120 and k141_93_190 | -
Sarcosine oxidase  tetrahydrofolate dependent | O2 + Sarcosine + 5,6,7,8-Tetrahydrofolate => Glycine + Hydrogen peroxide + 5,10-Methylenetetrahydrofolate | cytosol | - | k141_118_126 | -
Creatinase | Creatine cytosol + H2O => Sarcosine + Urea | cytosol | - | k141_145_78 | -
Carnitine 3 dehydrogenase | L-Carnitine + NAD+ => 3 dehydrocarnitine + H+ + NADH | cytosol | - | - | -
3 oxoacid CoA transferase  Succinyl CoA dehydrocarnitine | 3 dehydrocarnitine + Succinyl-CoA => 3 dehydrocarnitine coenzyme A + Succinate | cytosol | - | k141_96_29 and k141_96_30 | -
Glycine betaine CoA C acetyltransferase | CoA + 3 dehydrocarnitine coenzyme A <=> Acetyl-CoA + Glycine betaine coenzyme A | cytosol | - | k141_145_156 | -
Glycine betaine CoA thioesterase | Glycine betaine coenzyme A + H2O => CoA + Glycine betaine + H+ | cytosol | - | - | -
Gamma glutamyl delta amino valeric acid hydrolase | Gamma glutamyl gamma delta Aminovalerate acid + H2O => 5-Aminopentanoate + L-Glutamate | cytosol | - | k141_27_47 | -
Gamma glutamyl cadaverine synthase | 1,5-Diaminopentane + ATP + L-Glutamate => ADP + Gamma glutamyl cadaverine synthase + H+ + Phosphate | cytosol | - | k141_27_46 | -
Gamma glutamyl cadaverine oxidase | Gamma glutamyl cadaverine synthase + H2O + O2 => Gamma glutamyl delta Aminopentanal + Hydrogen peroxide + Ammonium | cytosol | - | k141_27_50 | -
Gamma glutamyl delta aminovalerate dehydrogenase | Gamma glutamyl delta Aminopentanal + H2O + NAD+ <=> Gamma glutamyl gamma delta Aminovalerate acid + 2 H+ + NADH | cytosol | - | k141_27_49 | -
Gamma glutamyl diaminopropane synthase | 1 3 Diaminopropane + ATP + L-Glutamate => ADP + Gamma glutamyl diaminopropane + H+ + Phosphate | cytosol | - | k141_27_46 | -
Gamma glutamyl diaminopropane oxidase | Gamma glutamyl diaminopropane + H2O + O2 => Gamma glutamyl beta Aminopropion aldehyde + Hydrogen peroxide + Ammonium | cytosol | - | k141_27_50 | -
Gamma glutamyl beta aminopropionate dehydrogenase | Gamma glutamyl beta Aminopropion aldehyde + H2O + NAD+ <=> Gamma glutamyl gamma beta Aminopropionate + 2 H+ + NADH | cytosol | - | k141_27_49 | -
Gamma glutamyl beta aminopropionic acid hydrolase | Gamma glutamyl gamma beta Aminopropionate + H2O => Beta-Alanine + L-Glutamate | cytosol | - | k141_27_47 | -
Gamma glutamyl spermidine synthase | ATP + L-Glutamate + Spermidine => ADP + Gamma glutamyl spermidine + H+ + Phosphate | cytosol | - | k141_27_46 | -
Gamma glutamyl spermidine oxidase | Gamma glutamyl spermidine + H2O + O2 => 1 3 Diaminopropane + Gamma-glutamyl-gamma-butyraldehyde + Hydrogen peroxide | cytosol | - | k141_27_50 | -
Gamma glutamyl gamma aminobutyric acid dehydrogenase | Gamma-glutamyl-gamma-butyraldehyde + H2O + NAD+ <=> Gamma-glutamyl-gamma aminobutyric acid + 2 H+ + NADH | cytosol | - | k141_27_49 | -

Genes: k141_203_178, k141_145_78, k141_161_120, k141_93_190, k141_123_70, k141_27_47, k141_27_49, k141_27_50, k141_27_46, k141_145_156, k141_96_29, k141_96_30, k141_118_126

Subsystem: Alternate Carbon and Nitrogen source, Amines and Polyamines Metabolism